De Novo Triacylglycerol Biosynthesis TG(i-20:0/17:0/i-17:0) (SMP0107413, PW108454)

Organism: Rattus norvegicus
Category: Metabolic

Summary:
A triglyceride (TG, triacylglycerol, TAG, or triacylglyceride) is an ester derived from glycerol and three fatty acids. Triglycerides are the main constituents of body fat in humans and other animals, as well as vegetable fat. They are also present in the blood to enable the bidirectional transference of adipose fat and blood glucose from the liver, and are a major component of human skin oils (Wikipedia). De novo biosynthesis of triglycerides is also known as the phosphatidic acid pathway, and it is mainly associated with the liver and adipose tissue. All membrane-localized enzymes are coloured dark green in the image. First, dihydroxyacetone phosphate (or glycerone phosphate) from glycolysis is used by the cytosolic enzyme glycerol-3-phosphate dehydrogenase [NAD(+)] to synthesize sn-glycerol 3-phosphate. Second, the mitochondrial outer membrane enzyme glycerol-3-phosphate acyltransferase esterifies an acyl-group to the sn-1 position of sn-glycerol 3-phosphate to form 1-acyl-sn-glycerol 3-phosphate (lysophosphatidic acid or LPA). The next three steps are localized to the endoplasmic reticulum membrane. The enzyme 1-acyl-sn-glycerol-3-phosphate acyltransferase converts LPA into phosphatidic acid (1,2-diacyl-sn-glycerol 3-phosphate) by esterifying an acyl-group to the sn-2 position of the glycerol backbone. Next, magnesium-dependent phosphatidate phosphatase catalyzes the conversion of phosphatidic acid into diacylglycerol. Last, the enzyme diacylglycerol O-acyltransferase synthesizes triacylglycerol from diacylglycerol and a fatty acyl-CoA.

Proteins:
Glycerol-3-phosphate dehydrogenase [NAD(+)] (Gpd1l, D3ZAP9); Glycerol-3-phosphate acyltransferase 2, mitochondrial (Gpat2, D3ZI76); 1-acylglycerol-3-phosphate O-acyltransferase 1; Lipin 2; Diacylglycerol O-acyltransferase 1 (Dgat1, Q9ERM3)

Metabolites:
Coenzyme A; DG(i-20:0/17:0/0:0); Dihydroxyacetone phosphate; Glycerol 3-phosphate; Heptadecanoyl-CoA; Hydrogen Ion; Isoeicosanoyl-CoA; Isoheptadecanoyl-CoA; LPA(i-20:0/0:0); NAD; NADH; PA(i-20:0/17:0); Phosphate; TG(i-20:0/17:0/i-17:0); Water

Steps:
1. NADH + Dihydroxyacetone phosphate + Hydrogen Ion => NAD + Glycerol 3-phosphate; catalyst: Glycerol-3-phosphate dehydrogenase [NAD(+)], cytoplasmic (Gpd1l)
2. Isoeicosanoyl-CoA + Glycerol 3-phosphate => Coenzyme A + LPA(i-20:0/0:0); catalyst: Glycerol-3-phosphate acyltransferase 2, mitochondrial (Gpat2)
3. Transport: LPA(i-20:0/0:0) [Mitochondrial Outer Membrane] => LPA(i-20:0/0:0) [Endoplasmic Reticulum Membrane]
4. Heptadecanoyl-CoA + LPA(i-20:0/0:0) => Coenzyme A + PA(i-20:0/17:0); catalyst: 1-acylglycerol-3-phosphate O-acyltransferase 1
5. Water + PA(i-20:0/17:0) => DG(i-20:0/17:0/0:0) + Phosphate; catalyst: Lipin 2
6. Isoheptadecanoyl-CoA + DG(i-20:0/17:0/0:0) => Coenzyme A + TG(i-20:0/17:0/i-17:0); catalyst: Diacylglycerol O-acyltransferase (Dgat1)

Linked pathways:
Glycolysis via Dihydroxyacetone phosphate